MDA_MB_435_Zielinski_2017_core (PhysiCelldFBA/dfba_sbml_models): Fatty acid elongation
Organism: Homo sapiens
4 reactions and 2 genes.
The model file names no subsystems; reactions are grouped by the subsystem or pathway that their identifiers have in BiGG, VMH, KEGG or MetaCyc, so a group may be only a fragment of its pathway.

1. palmitoyl-CoA desaturase (n-C16:0CoA -> n-C16:1CoA)
   H+ + NADH + O2 + Palmitoyl-CoA (n-C16:0CoA) => 2 H2O + Hexadecenoyl-CoA (n-C16:1CoA) + NAD+  (cytosol)
   Genes: SCD

2. fatty-acyl-CoA synthase (n-C18:0CoA), EC 2.3.1.86
   3 H+ + Malonyl-CoA + 2 NADPH + Palmitoyl-CoA (n-C16:0CoA) => CO2 + CoA + H2O + 2 NADP+ + Stearoyl-CoA (n-C18:0CoA)  (cytosol)
   Genes: FASN

3. stearoyl-CoA desaturase (n-C18:0CoA -> n-C18:1CoA)
   H+ + NADH + O2 + Stearoyl-CoA (n-C18:0CoA) => 2 H2O + NAD+ + Octadecenoyl-CoA (n-C18:1CoA)  (cytosol)
   Genes: SCD

4. b-ketoacyl synthetase (palmitate, n-C16:0), EC 2.3.1.41, 2.3.1.85
   Acetyl-CoA + 20 H+ + 7 Malonyl-CoA + 14 NADPH => 7 CO2 + 8 CoA + 6 H2O + Hexadecanoate (n-C16:0) + 14 NADP+  (cytosol)
   Genes: FASN

Genes: SCD, FASN